Pentose and glucuronate interconversions - Halobacterium sp. BOL4-2
KEGG pathway habo00040
Organism: Halobacterium sp. BOL4-2 (Prokaryotes > Archaea > Methanobacteriota > Halobacterium)
Projected from a reference pathway through KEGG orthologs, so not all of it need apply to this organism.
Only part of this genome's gene assignments is listed here.
Class: Metabolism > Carbohydrate metabolism

[Reactions]
UDP-glucose <=> UDP-glucuronate. UDP-glucose + H2O + 2 NAD+ <=> UDP-glucuronate + 2 NADH + 2 H+ (R00286, EC 1.1.1.22). Catalysed by UDPglucose 6-dehydrogenase: JRZ79_00170, JRZ79_04030.
